One subsystem of AGORA2 Lachnoanaerobaculum saburreum DSM 3986, a genome-scale metabolic model of Lachnoanaerobaculum saburreum DSM 3986, version 2.01: 18 reactions and 20 genes.
Reactions are grouped by the subsystem they have in other AGORA2 strains.

reaction | equation | compartment | EC | gene rule | PMID
aldehyde dehydrogenase (aminoacetaldehyde, nad[c]) | Aminoacetaldehyde + H2O + NAD+ <=> Glycine + 2 H+ + NADH | cytoplasm | 1.2.1.3 | HMPREF0381_RS12970 | -
acetaldehyde dehydrogenase (acetylating) | Acetaldehyde + CoA + NAD+ <=> Acetyl-CoA + H+ + NADH | cytoplasm | 1.2.1.10 | HMPREF0381_RS04330 | -
Acetyl-CoA:carbon-dioxide ligase (ADP-forming) | Acetyl-CoA + Carboxybiotin-carboxyl-carrier protein => Holocarboxylase (biotin covalent bound to Lys residue of apoC) + Malonyl-CoA | cytoplasm | 6.4.1.2 | HMPREF0381_RS09160 and (HMPREF0381_RS03490 or HMPREF0381_RS09160) | -
Pyruvate-flavodoxin oxidoreductase (EC 1.2.7.-) | Acetyl-CoA + CO2 + Reduced ferredoxin <=> CoA + Oxidized ferredoxin + H+ + Pyruvate | cytoplasm | 1.2.7.1 | HMPREF0381_RS07045 | -
pyruvate formate lyase | CoA + Pyruvate => Acetyl-CoA + Formate | cytoplasm | 2.3.1.54 | HMPREF0381_RS08505 or HMPREF0381_RS08500 or HMPREF0381_RS10040 | -
phosphotransacetylase | Acetyl-CoA + phosphate <=> Acetyl phosphate + CoA | cytoplasm | 2.3.1.8 | HMPREF0381_RS12010 | -
acetate kinase | Acetate + ATP <=> Acetyl phosphate + ADP | cytoplasm | 2.7.2.1 | HMPREF0381_RS12005 | -
alcohol dehydrogenase (glycerol) | D-Glyceraldehyde + H+ + NADH <=> Glycerol + NAD+ | cytoplasm | 1.1.1.1 | HMPREF0381_RS04330 | -
alcohol dehydrogenase (butanol) | butanol + NAD+ <=> Butanal + H+ + NADH | cytoplasm | 1.1.1.- | (HMPREF0381_RS13025 or HMPREF0381_RS02925) and unknown gene | -
Dihydroxyacetone phosphotransferase | glycerone + Phosphoenolpyruvate => Dihydroxyacetone phosphate + Pyruvate | cytoplasm | 2.7.1.121 | HMPREF0381_RS02480 | -
Methylglyoxal Synthase | Dihydroxyacetone phosphate => methylglyoxal + phosphate | cytoplasm | 4.2.3.3 | HMPREF0381_RS06765 or HMPREF0381_RS04660 | -
Lactoylglutathione Lyase | Reduced glutathione + methylglyoxal => (R)-S-lactoylglutathionate(1-) | cytoplasm | 4.4.1.5 | HMPREF0381_RS09910 | -
Hydroxyacylglutathione Hydrolase | H2O + (R)-S-lactoylglutathionate(1-) => Reduced glutathione + H+ + D-lactate | cytoplasm | 3.1.2.6 | HMPREF0381_RS08590 | -
Lactaldehyde Dehydrogenase | H2O + (S)-lactaldehyde + NAD+ => 2 H+ + L-lactate + NADH | cytoplasm | 1.2.1.22 | HMPREF0381_RS06580 | -
L-Lactate dehydrogenase, irreversible | 2 Ferricytochrome c + L-lactate => 2 Ferrocytochrome C + 2 H+ + Pyruvate | cytoplasm | - | HMPREF0381_RS11325 | -
L-Lactate dehydrogenase (ubiquinone) | L-lactate + Ubiquinone-8 => Pyruvate + Ubiquinol-8 | cytoplasm | 1.1.2.3 | HMPREF0381_RS11325 | -
L-Lactate dehydrogenase (menaquinone) | L-lactate + Menaquinone 8 => Menaquinol 8 + Pyruvate | cytoplasm | 1.1.2.3 | HMPREF0381_RS11325 | -
Malic Enzyme (NADP) | L-malate + NADP+ => CO2 + NADPH + Pyruvate | cytoplasm | 1.1.1.40 | HMPREF0381_RS11265 | -

Genes: HMPREF0381_RS12970, HMPREF0381_RS04330, HMPREF0381_RS09160, HMPREF0381_RS03490, HMPREF0381_RS12005, HMPREF0381_RS13025, HMPREF0381_RS02925, HMPREF0381_RS02480, HMPREF0381_RS08590, HMPREF0381_RS06580, HMPREF0381_RS09910, HMPREF0381_RS11325, HMPREF0381_RS11265, HMPREF0381_RS06765, HMPREF0381_RS04660, HMPREF0381_RS08505, HMPREF0381_RS08500, HMPREF0381_RS10040, HMPREF0381_RS07045, HMPREF0381_RS12010

Subsystem: Pyruvate metabolism